Cardiolipin Biosynthesis CL(8:0/12:0/i-13:0/i-19:0) (SMP0227364)

Organism: Homo sapiens
Category: Metabolite Pathway / Metabolic

Reactions among these elements
1. Dihydroxyacetone phosphate + NADH => Glycerol 3-phosphate + NAD; catalyst: Glycerol-3-phosphate dehydrogenase [NAD(+)], cytoplasmic (GPD1)
2. Octanoyl-CoA + Glycerol 3-phosphate => Coenzyme A + LysoPA(8:0/0:0); catalyst: Glycerol-3-phosphate acyltransferase (GPAM)
3. LysoPA(8:0/0:0) + Lauroyl-CoA => Coenzyme A + PA(8:0/12:0); catalyst: 1-Acyl-sn-glycerol-3-phosphate acyltransferase epsilon

Proteins
Glycerol-3-phosphate dehydrogenase [NAD(+)], cytoplasmic (GPD1, P21695); 1-Acyl-sn-glycerol-3-phosphate acyltransferase epsilon (AGPAT5, Q9NUQ2); Phosphatidate cytidylyltransferase 2 (CDS2, O95674); CDP-diacylglycerol--glycerol-3-phosphate 3-phosphatidyltransferase, mitochondrial (PGS1, Q32NB8); Phosphatidylglycerophosphatase and protein-tyrosine phosphatase 1 (PTPMT1, Q8WUK0); Cardiolipin synthase (CRLS1, Q9UJA2); Glycerol-3-phosphate acyltransferase

Genes in the diagram
GPAM

Metabolites
CDP-DG(i-13:0/i-19:0); Coenzyme A; Cytidine monophosphate; Cytidine triphosphate; Dihydroxyacetone phosphate; Glycerol 3-phosphate; Hydrogen Ion; Lauroyl-CoA; LysoPA(8:0/0:0); NAD; NADH; Octanoyl-CoA; PA(8:0/12:0); PG(16:0/16:0); Phosphate; Pyrophosphate; Water

Summary
Cardiolipin (CL) is an important component of the inner mitochondrial membrane where it constitutes about 20% of the total lipid composition. It is essential for the optimal function of numerous enzymes that are involved in mitochondrial energy metabolism (Wikipedia). Cardiolipin biosynthesis occurs mainly in the mitochondria, but there also exists an alternative synthesis route for CDP-diacylglycerol that takes place in the endoplasmic reticulum. This second route may supplement this pathway. All membrane-localized enzymes are coloured dark green in the image. First, dihydroxyacetone phosphate (or glycerone phosphate) from glycolysis is used by the cytosolic enzyme glycerol-3-phosphate dehydrogenase [NAD(+)] to synthesize sn-glycerol 3-phosphate. Second, the mitochondrial outer membrane enzyme glycerol-3-phosphate acyltransferase esterifies an acyl-group to the sn-1 position of sn-glycerol 3-phosphate to form 1-acyl-sn-glycerol 3-phosphate (lysophosphatidic acid or LPA). Third, the enzyme 1-acyl-sn-glycerol-3-phosphate acyltransferase converts LPA into phosphatidic acid (PA or 1,2-diacyl-sn-glycerol 3-phosphate) by esterifying an acyl-group to the sn-2 position of the glycerol backbone. PA is then transferred to the inner mitochondrial membrane to continue cardiolipin synthesis. Fourth, magnesium-dependent phosphatidate cytidylyltransferase catalyzes the conversion of PA into CDP-diacylglycerol. Fifth, CDP-diacylglycerol--glycerol-3-phosphate 3-phosphatidyltransferase synthesizes phosphatidylglycerophosphate (PGP). Sixth, phosphatidylglycerophosphatase and protein-tyrosine phosphatase dephosphorylates PGP to form phosphatidylglycerol (PG). Last, cardiolipin synthase catalyzes the synthesis of cardiolipin by transferring a phosphatidyl group from a second CDP-diacylglycerol to PG. It requires a divalent metal cation cofactor.

References
PMID 16678169, PMID 21173190, PMID 22409430, PMID 18238778, PMID 16460752, PMID 24549054, PMID 7772607, PMID 14702039, PMID 17974005